Inositol phosphate metabolism in Moraxella catarrhalis RH4
Subsystem of AGORA2 Moraxella catarrhalis RH4, a genome-scale metabolic model of Moraxella catarrhalis RH4, version 2.01. It holds 3 reactions and 1 gene.
Reactions are grouped by the subsystem they have in other AGORA2 strains.

1. Myo-Inositol 1-Phosphatase, EC 3.1.3.25
   H2O + 1D-myo-inositol 1-phosphate(2-) -> myo-inositol + phosphate  (cytoplasm)
   Genes: g.3162.peg.127
   Rhea 27673; KEGG R01185; MetaNetX MNXR101570

2. Myo-Inositol 3-Phosphatase, EC 3.1.3.25
   H2O + 1D-myo-inositol 3-phosphate(2-) -> myo-inositol + phosphate  (cytoplasm)
   Genes: g.3162.peg.127
   Rhea 30742; KEGG R01187; MetaNetX MNXR101574

3. Myo-Inositol 4-Phosphatase, EC 3.1.3.25
   H2O + 1D-myo-inositol 4-phosphate(2-) -> myo-inositol + phosphate  (cytoplasm)
   Genes: g.3162.peg.127
   Rhea 30738; KEGG R01186; MetaNetX MNXR101579